# Apolipoprotein C-III precursor (gene APOC3, UniProt P02656, HMDBP01987, locus 11q23.1-q23.2); also called Apo-CIII, ApoC-III (part 4 of 36)

Organism: Homo sapiens

## Associated metabolites
TG(15:0/18:3(6Z,9Z,12Z)/18:1(9Z)) (PMID 22907079); TG(15:0/18:3(6Z,9Z,12Z)/20:1(11Z)) (PMID 22907079); TG(15:0/18:3(6Z,9Z,12Z)/20:3(5Z,8Z,11Z)) (PMID 22907079); TG(15:0/18:3(6Z,9Z,12Z)/22:1(13Z)) (PMID 22907079); TG(15:0/18:3(6Z,9Z,12Z)/24:1(15Z)) (PMID 22907079); TG(15:0/18:3(6Z,9Z,12Z)/18:2(9Z,12Z)) (PMID 22907079); TG(15:0/18:3(6Z,9Z,12Z)/18:3(6Z,9Z,12Z)) (PMID 22907079); TG(15:0/18:3(6Z,9Z,12Z)/20:2n6) (PMID 22907079); TG(15:0/18:3(6Z,9Z,12Z)/20:3n6) (PMID 22907079); TG(15:0/18:3(6Z,9Z,12Z)/20:4(5Z,8Z,11Z,14Z)) (PMID 22907079); TG(15:0/18:3(6Z,9Z,12Z)/22:2(13Z,16Z)) (PMID 22907079); TG(15:0/18:3(6Z,9Z,12Z)/22:4(7Z,10Z,13Z,16Z)) (PMID 22907079); TG(15:0/18:3(6Z,9Z,12Z)/22:5(4Z,7Z,10Z,13Z,16Z)) (PMID 22907079); TG(15:0/18:3(6Z,9Z,12Z)/18:3(9Z,12Z,15Z)) (PMID 22907079); TG(15:0/18:3(6Z,9Z,12Z)/18:4(6Z,9Z,12Z,15Z)) (PMID 22907079); TG(15:0/18:3(6Z,9Z,12Z)/20:4(8Z,11Z,14Z,17Z)) (PMID 22907079); TG(15:0/18:3(6Z,9Z,12Z)/20:5(5Z,8Z,11Z,14Z,17Z)) (PMID 22907079); TG(15:0/18:3(6Z,9Z,12Z)/22:5(7Z,10Z,13Z,16Z,19Z)) (PMID 22907079); TG(15:0/18:3(6Z,9Z,12Z)/22:6(4Z,7Z,10Z,13Z,16Z,19Z)) (PMID 22907079); TG(15:0/18:3(6Z,9Z,12Z)/O-18:0) (PMID 22907079); TG(15:0/20:2n6/15:0) (PMID 22907079); TG(15:0/20:2n6/16:0) (PMID 22907079); TG(15:0/20:2n6/18:0) (PMID 22907079); TG(15:0/20:2n6/20:0) (PMID 22907079); TG(15:0/20:2n6/22:0) (PMID 22907079); TG(15:0/20:2n6/24:0) (PMID 22907079); TG(15:0/20:2n6/14:1(9Z)) (PMID 22907079); TG(15:0/20:2n6/16:1(9Z)) (PMID 22907079); TG(15:0/20:2n6/18:1(11Z)) (PMID 22907079); TG(15:0/20:2n6/18:1(9Z)) (PMID 22907079); TG(15:0/20:2n6/20:1(11Z)) (PMID 22907079); TG(15:0/20:2n6/20:3(5Z,8Z,11Z)) (PMID 22907079); TG(15:0/20:2n6/22:1(13Z)) (PMID 22907079); TG(15:0/20:2n6/24:1(15Z)) (PMID 22907079); TG(15:0/20:2n6/18:2(9Z,12Z)) (PMID 22907079); TG(15:0/20:2n6/18:3(6Z,9Z,12Z)) (PMID 22907079); TG(15:0/20:2n6/20:2n6) (PMID 22907079); TG(15:0/20:2n6/20:3n6) (PMID 22907079); TG(15:0/20:2n6/20:4(5Z,8Z,11Z,14Z)) (PMID 22907079); TG(15:0/20:2n6/22:2(13Z,16Z)) (PMID 22907079); TG(15:0/20:2n6/22:4(7Z,10Z,13Z,16Z)) (PMID 22907079); TG(15:0/20:2n6/22:5(4Z,7Z,10Z,13Z,16Z)) (PMID 22907079); TG(15:0/20:2n6/18:3(9Z,12Z,15Z)) (PMID 22907079); TG(15:0/20:2n6/18:4(6Z,9Z,12Z,15Z)) (PMID 22907079); TG(15:0/20:2n6/20:4(8Z,11Z,14Z,17Z)) (PMID 22907079); TG(15:0/20:2n6/20:5(5Z,8Z,11Z,14Z,17Z)) (PMID 22907079); TG(15:0/20:2n6/22:5(7Z,10Z,13Z,16Z,19Z)) (PMID 22907079); TG(15:0/20:2n6/22:6(4Z,7Z,10Z,13Z,16Z,19Z)) (PMID 22907079); TG(15:0/20:2n6/O-18:0) (PMID 22907079); TG(15:0/20:3n6/15:0) (PMID 22907079); TG(15:0/20:3n6/16:0) (PMID 22907079); TG(15:0/20:3n6/18:0) (PMID 22907079); TG(15:0/20:3n6/20:0) (PMID 22907079); TG(15:0/20:3n6/22:0) (PMID 22907079); TG(15:0/20:3n6/24:0) (PMID 22907079); TG(15:0/20:3n6/14:1(9Z)) (PMID 22907079); TG(15:0/20:3n6/16:1(9Z)) (PMID 22907079); TG(15:0/20:3n6/18:1(11Z)) (PMID 22907079); TG(15:0/20:3n6/18:1(9Z)) (PMID 22907079); TG(15:0/20:3n6/20:1(11Z)) (PMID 22907079); TG(15:0/20:3n6/20:3(5Z,8Z,11Z)) (PMID 22907079); TG(15:0/20:3n6/22:1(13Z)) (PMID 22907079); TG(15:0/20:3n6/24:1(15Z)) (PMID 22907079); TG(15:0/20:3n6/18:2(9Z,12Z)) (PMID 22907079); TG(15:0/20:3n6/18:3(6Z,9Z,12Z)) (PMID 22907079); TG(15:0/20:3n6/20:2n6) (PMID 22907079); TG(15:0/20:3n6/20:3n6) (PMID 22907079); TG(15:0/20:3n6/20:4(5Z,8Z,11Z,14Z)) (PMID 22907079); TG(15:0/20:3n6/22:2(13Z,16Z)) (PMID 22907079); TG(15:0/20:3n6/22:4(7Z,10Z,13Z,16Z)) (PMID 22907079); TG(15:0/20:3n6/22:5(4Z,7Z,10Z,13Z,16Z)) (PMID 22907079); TG(15:0/20:3n6/18:3(9Z,12Z,15Z)) (PMID 22907079); TG(15:0/20:3n6/18:4(6Z,9Z,12Z,15Z)) (PMID 22907079); TG(15:0/20:3n6/20:4(8Z,11Z,14Z,17Z)) (PMID 22907079); TG(15:0/20:3n6/20:5(5Z,8Z,11Z,14Z,17Z)) (PMID 22907079); TG(15:0/20:3n6/22:5(7Z,10Z,13Z,16Z,19Z)) (PMID 22907079); TG(15:0/20:3n6/22:6(4Z,7Z,10Z,13Z,16Z,19Z)) (PMID 22907079); TG(15:0/20:3n6/O-18:0) (PMID 22907079); TG(15:0/20:4(5Z,8Z,11Z,14Z)/15:0) (PMID 22907079); TG(15:0/20:4(5Z,8Z,11Z,14Z)/16:0) (PMID 22907079); TG(15:0/20:4(5Z,8Z,11Z,14Z)/18:0) (PMID 22907079); TG(15:0/20:4(5Z,8Z,11Z,14Z)/20:0) (PMID 22907079); TG(15:0/20:4(5Z,8Z,11Z,14Z)/22:0) (PMID 22907079); TG(15:0/20:4(5Z,8Z,11Z,14Z)/24:0) (PMID 22907079); TG(15:0/20:4(5Z,8Z,11Z,14Z)/14:1(9Z)) (PMID 22907079); TG(15:0/20:4(5Z,8Z,11Z,14Z)/16:1(9Z)) (PMID 22907079); TG(15:0/20:4(5Z,8Z,11Z,14Z)/18:1(11Z)) (PMID 22907079); TG(15:0/20:4(5Z,8Z,11Z,14Z)/18:1(9Z)) (PMID 22907079); TG(15:0/20:4(5Z,8Z,11Z,14Z)/20:1(11Z)) (PMID 22907079); TG(15:0/20:4(5Z,8Z,11Z,14Z)/20:3(5Z,8Z,11Z)) (PMID 22907079); TG(15:0/20:4(5Z,8Z,11Z,14Z)/22:1(13Z)) (PMID 22907079); TG(15:0/20:4(5Z,8Z,11Z,14Z)/24:1(15Z)) (PMID 22907079); TG(15:0/20:4(5Z,8Z,11Z,14Z)/18:2(9Z,12Z)) (PMID 22907079); TG(15:0/20:4(5Z,8Z,11Z,14Z)/18:3(6Z,9Z,12Z)) (PMID 22907079); TG(15:0/20:4(5Z,8Z,11Z,14Z)/20:2n6) (PMID 22907079); TG(15:0/20:4(5Z,8Z,11Z,14Z)/20:3n6) (PMID 22907079); TG(15:0/20:4(5Z,8Z,11Z,14Z)/20:4(5Z,8Z,11Z,14Z)) (PMID 22907079); TG(15:0/20:4(5Z,8Z,11Z,14Z)/22:2(13Z,16Z)) (PMID 22907079); TG(15:0/20:4(5Z,8Z,11Z,14Z)/22:4(7Z,10Z,13Z,16Z)) (PMID 22907079); TG(15:0/20:4(5Z,8Z,11Z,14Z)/22:5(4Z,7Z,10Z,13Z,16Z)) (PMID 22907079); TG(15:0/20:4(5Z,8Z,11Z,14Z)/18:3(9Z,12Z,15Z)) (PMID 22907079); TG(15:0/20:4(5Z,8Z,11Z,14Z)/18:4(6Z,9Z,12Z,15Z)) (PMID 22907079); TG(15:0/20:4(5Z,8Z,11Z,14Z)/20:4(8Z,11Z,14Z,17Z)) (PMID 22907079); TG(15:0/20:4(5Z,8Z,11Z,14Z)/20:5(5Z,8Z,11Z,14Z,17Z)) (PMID 22907079); TG(15:0/20:4(5Z,8Z,11Z,14Z)/22:5(7Z,10Z,13Z,16Z,19Z)) (PMID 22907079); TG(15:0/20:4(5Z,8Z,11Z,14Z)/22:6(4Z,7Z,10Z,13Z,16Z,19Z)) (PMID 22907079); TG(15:0/20:4(5Z,8Z,11Z,14Z)/O-18:0) (PMID 22907079); TG(15:0/22:2(13Z,16Z)/15:0) (PMID 22907079); TG(15:0/22:2(13Z,16Z)/16:0) (PMID 22907079); TG(15:0/22:2(13Z,16Z)/18:0) (PMID 22907079); TG(15:0/22:2(13Z,16Z)/20:0) (PMID 22907079); TG(15:0/22:2(13Z,16Z)/22:0) (PMID 22907079); TG(15:0/22:2(13Z,16Z)/24:0) (PMID 22907079); TG(15:0/22:2(13Z,16Z)/14:1(9Z)) (PMID 22907079); TG(15:0/22:2(13Z,16Z)/16:1(9Z)) (PMID 22907079); TG(15:0/22:2(13Z,16Z)/18:1(11Z)) (PMID 22907079); TG(15:0/22:2(13Z,16Z)/18:1(9Z)) (PMID 22907079); TG(15:0/22:2(13Z,16Z)/20:1(11Z)) (PMID 22907079); TG(15:0/22:2(13Z,16Z)/20:3(5Z,8Z,11Z)) (PMID 22907079); TG(15:0/22:2(13Z,16Z)/22:1(13Z)) (PMID 22907079); TG(15:0/22:2(13Z,16Z)/24:1(15Z)) (PMID 22907079); TG(15:0/22:2(13Z,16Z)/18:2(9Z,12Z)) (PMID 22907079); TG(15:0/22:2(13Z,16Z)/18:3(6Z,9Z,12Z)) (PMID 22907079); TG(15:0/22:2(13Z,16Z)/20:2n6) (PMID 22907079); TG(15:0/22:2(13Z,16Z)/20:3n6) (PMID 22907079); TG(15:0/22:2(13Z,16Z)/20:4(5Z,8Z,11Z,14Z)) (PMID 22907079); TG(15:0/22:2(13Z,16Z)/22:2(13Z,16Z)) (PMID 22907079); TG(15:0/22:2(13Z,16Z)/22:4(7Z,10Z,13Z,16Z)) (PMID 22907079); TG(15:0/22:2(13Z,16Z)/22:5(4Z,7Z,10Z,13Z,16Z)) (PMID 22907079); TG(15:0/22:2(13Z,16Z)/18:3(9Z,12Z,15Z)) (PMID 22907079); TG(15:0/22:2(13Z,16Z)/18:4(6Z,9Z,12Z,15Z)) (PMID 22907079); TG(15:0/22:2(13Z,16Z)/20:4(8Z,11Z,14Z,17Z)) (PMID 22907079); TG(15:0/22:2(13Z,16Z)/20:5(5Z,8Z,11Z,14Z,17Z)) (PMID 22907079); TG(15:0/22:2(13Z,16Z)/22:5(7Z,10Z,13Z,16Z,19Z)) (PMID 22907079); TG(15:0/22:2(13Z,16Z)/22:6(4Z,7Z,10Z,13Z,16Z,19Z)) (PMID 22907079); TG(15:0/22:2(13Z,16Z)/O-18:0) (PMID 22907079); TG(15:0/22:4(7Z,10Z,13Z,16Z)/15:0) (PMID 22907079); TG(15:0/22:4(7Z,10Z,13Z,16Z)/16:0) (PMID 22907079); TG(15:0/22:4(7Z,10Z,13Z,16Z)/18:0) (PMID 22907079); TG(15:0/22:4(7Z,10Z,13Z,16Z)/20:0) (PMID 22907079); TG(15:0/22:4(7Z,10Z,13Z,16Z)/22:0) (PMID 22907079); TG(15:0/22:4(7Z,10Z,13Z,16Z)/24:0) (PMID 22907079); TG(15:0/22:4(7Z,10Z,13Z,16Z)/14:1(9Z)) (PMID 22907079); TG(15:0/22:4(7Z,10Z,13Z,16Z)/16:1(9Z)) (PMID 22907079); TG(15:0/22:4(7Z,10Z,13Z,16Z)/18:1(11Z)) (PMID 22907079); TG(15:0/22:4(7Z,10Z,13Z,16Z)/18:1(9Z)) (PMID 22907079); TG(15:0/22:4(7Z,10Z,13Z,16Z)/20:1(11Z)) (PMID 22907079); TG(15:0/22:4(7Z,10Z,13Z,16Z)/20:3(5Z,8Z,11Z)) (PMID 22907079); TG(15:0/22:4(7Z,10Z,13Z,16Z)/22:1(13Z)) (PMID 22907079); TG(15:0/22:4(7Z,10Z,13Z,16Z)/24:1(15Z)) (PMID 22907079); TG(15:0/22:4(7Z,10Z,13Z,16Z)/18:2(9Z,12Z)) (PMID 22907079); TG(15:0/22:4(7Z,10Z,13Z,16Z)/18:3(6Z,9Z,12Z)) (PMID 22907079); TG(15:0/22:4(7Z,10Z,13Z,16Z)/20:2n6) (PMID 22907079); TG(15:0/22:4(7Z,10Z,13Z,16Z)/20:3n6) (PMID 22907079); TG(15:0/22:4(7Z,10Z,13Z,16Z)/20:4(5Z,8Z,11Z,14Z)) (PMID 22907079); TG(15:0/22:4(7Z,10Z,13Z,16Z)/22:2(13Z,16Z)) (PMID 22907079); TG(15:0/22:4(7Z,10Z,13Z,16Z)/22:4(7Z,10Z,13Z,16Z)) (PMID 22907079); TG(15:0/22:4(7Z,10Z,13Z,16Z)/22:5(4Z,7Z,10Z,13Z,16Z)) (PMID 22907079); TG(15:0/22:4(7Z,10Z,13Z,16Z)/18:3(9Z,12Z,15Z)) (PMID 22907079); TG(15:0/22:4(7Z,10Z,13Z,16Z)/18:4(6Z,9Z,12Z,15Z)) (PMID 22907079); TG(15:0/22:4(7Z,10Z,13Z,16Z)/20:4(8Z,11Z,14Z,17Z)) (PMID 22907079); TG(15:0/22:4(7Z,10Z,13Z,16Z)/20:5(5Z,8Z,11Z,14Z,17Z)) (PMID 22907079); TG(15:0/22:4(7Z,10Z,13Z,16Z)/22:5(7Z,10Z,13Z,16Z,19Z)) (PMID 22907079); TG(15:0/22:4(7Z,10Z,13Z,16Z)/22:6(4Z,7Z,10Z,13Z,16Z,19Z)) (PMID 22907079); TG(15:0/22:4(7Z,10Z,13Z,16Z)/O-18:0) (PMID 22907079); TG(15:0/22:5(4Z,7Z,10Z,13Z,16Z)/15:0) (PMID 22907079); TG(15:0/22:5(4Z,7Z,10Z,13Z,16Z)/16:0) (PMID 22907079); TG(15:0/22:5(4Z,7Z,10Z,13Z,16Z)/18:0) (PMID 22907079); TG(15:0/22:5(4Z,7Z,10Z,13Z,16Z)/20:0) (PMID 22907079); TG(15:0/22:5(4Z,7Z,10Z,13Z,16Z)/22:0) (PMID 22907079); TG(15:0/22:5(4Z,7Z,10Z,13Z,16Z)/24:0) (PMID 22907079); TG(15:0/22:5(4Z,7Z,10Z,13Z,16Z)/14:1(9Z)) (PMID 22907079); TG(15:0/22:5(4Z,7Z,10Z,13Z,16Z)/16:1(9Z)) (PMID 22907079); TG(15:0/22:5(4Z,7Z,10Z,13Z,16Z)/18:1(11Z)) (PMID 22907079); TG(15:0/22:5(4Z,7Z,10Z,13Z,16Z)/18:1(9Z)) (PMID 22907079); TG(15:0/22:5(4Z,7Z,10Z,13Z,16Z)/20:1(11Z)) (PMID 22907079); TG(15:0/22:5(4Z,7Z,10Z,13Z,16Z)/20:3(5Z,8Z,11Z)) (PMID 22907079); TG(15:0/22:5(4Z,7Z,10Z,13Z,16Z)/22:1(13Z)) (PMID 22907079); TG(15:0/22:5(4Z,7Z,10Z,13Z,16Z)/24:1(15Z)) (PMID 22907079); TG(15:0/22:5(4Z,7Z,10Z,13Z,16Z)/18:2(9Z,12Z)) (PMID 22907079); TG(15:0/22:5(4Z,7Z,10Z,13Z,16Z)/18:3(6Z,9Z,12Z)) (PMID 22907079); TG(15:0/22:5(4Z,7Z,10Z,13Z,16Z)/20:2n6) (PMID 22907079); TG(15:0/22:5(4Z,7Z,10Z,13Z,16Z)/20:3n6) (PMID 22907079); TG(15:0/22:5(4Z,7Z,10Z,13Z,16Z)/20:4(5Z,8Z,11Z,14Z)) (PMID 22907079); TG(15:0/22:5(4Z,7Z,10Z,13Z,16Z)/22:2(13Z,16Z)) (PMID 22907079); TG(15:0/22:5(4Z,7Z,10Z,13Z,16Z)/22:4(7Z,10Z,13Z,16Z)) (PMID 22907079); TG(15:0/22:5(4Z,7Z,10Z,13Z,16Z)/22:5(4Z,7Z,10Z,13Z,16Z)) (PMID 22907079); TG(15:0/22:5(4Z,7Z,10Z,13Z,16Z)/18:3(9Z,12Z,15Z)) (PMID 22907079); TG(15:0/22:5(4Z,7Z,10Z,13Z,16Z)/18:4(6Z,9Z,12Z,15Z)) (PMID 22907079); TG(15:0/22:5(4Z,7Z,10Z,13Z,16Z)/20:4(8Z,11Z,14Z,17Z)) (PMID 22907079); TG(15:0/22:5(4Z,7Z,10Z,13Z,16Z)/20:5(5Z,8Z,11Z,14Z,17Z)) (PMID 22907079); TG(15:0/22:5(4Z,7Z,10Z,13Z,16Z)/22:5(7Z,10Z,13Z,16Z,19Z)) (PMID 22907079); TG(15:0/22:5(4Z,7Z,10Z,13Z,16Z)/22:6(4Z,7Z,10Z,13Z,16Z,19Z)) (PMID 22907079); TG(15:0/22:5(4Z,7Z,10Z,13Z,16Z)/O-18:0) (PMID 22907079); TG(15:0/18:3(9Z,12Z,15Z)/15:0) (PMID 22907079); TG(15:0/18:3(9Z,12Z,15Z)/16:0) (PMID 22907079); TG(15:0/18:3(9Z,12Z,15Z)/18:0) (PMID 22907079); TG(15:0/18:3(9Z,12Z,15Z)/20:0) (PMID 22907079); TG(15:0/18:3(9Z,12Z,15Z)/22:0) (PMID 22907079); TG(15:0/18:3(9Z,12Z,15Z)/24:0) (PMID 22907079); TG(15:0/18:3(9Z,12Z,15Z)/14:1(9Z)) (PMID 22907079); TG(15:0/18:3(9Z,12Z,15Z)/16:1(9Z)) (PMID 22907079); TG(15:0/18:3(9Z,12Z,15Z)/18:1(11Z)) (PMID 22907079); TG(15:0/18:3(9Z,12Z,15Z)/18:1(9Z)) (PMID 22907079); TG(15:0/18:3(9Z,12Z,15Z)/20:1(11Z)) (PMID 22907079); TG(15:0/18:3(9Z,12Z,15Z)/20:3(5Z,8Z,11Z)) (PMID 22907079); TG(15:0/18:3(9Z,12Z,15Z)/22:1(13Z)) (PMID 22907079); TG(15:0/18:3(9Z,12Z,15Z)/24:1(15Z)) (PMID 22907079); TG(15:0/18:3(9Z,12Z,15Z)/18:2(9Z,12Z)) (PMID 22907079); TG(15:0/18:3(9Z,12Z,15Z)/18:3(6Z,9Z,12Z)) (PMID 22907079); TG(15:0/18:3(9Z,12Z,15Z)/20:2n6) (PMID 22907079); TG(15:0/18:3(9Z,12Z,15Z)/20:3n6) (PMID 22907079); TG(15:0/18:3(9Z,12Z,15Z)/20:4(5Z,8Z,11Z,14Z)) (PMID 22907079); TG(15:0/18:3(9Z,12Z,15Z)/22:2(13Z,16Z)) (PMID 22907079); TG(15:0/18:3(9Z,12Z,15Z)/22:4(7Z,10Z,13Z,16Z)) (PMID 22907079); TG(15:0/18:3(9Z,12Z,15Z)/22:5(4Z,7Z,10Z,13Z,16Z)) (PMID 22907079); TG(15:0/18:3(9Z,12Z,15Z)/18:3(9Z,12Z,15Z)) (PMID 22907079); TG(15:0/18:3(9Z,12Z,15Z)/18:4(6Z,9Z,12Z,15Z)) (PMID 22907079); TG(15:0/18:3(9Z,12Z,15Z)/20:4(8Z,11Z,14Z,17Z)) (PMID 22907079); TG(15:0/18:3(9Z,12Z,15Z)/20:5(5Z,8Z,11Z,14Z,17Z)) (PMID 22907079); TG(15:0/18:3(9Z,12Z,15Z)/22:5(7Z,10Z,13Z,16Z,19Z)) (PMID 22907079); TG(15:0/18:3(9Z,12Z,15Z)/22:6(4Z,7Z,10Z,13Z,16Z,19Z)) (PMID 22907079); TG(15:0/18:3(9Z,12Z,15Z)/O-18:0) (PMID 22907079); TG(15:0/18:4(6Z,9Z,12Z,15Z)/15:0) (PMID 22907079); TG(15:0/18:4(6Z,9Z,12Z,15Z)/16:0) (PMID 22907079); TG(15:0/18:4(6Z,9Z,12Z,15Z)/18:0) (PMID 22907079); TG(15:0/18:4(6Z,9Z,12Z,15Z)/20:0) (PMID 22907079); TG(15:0/18:4(6Z,9Z,12Z,15Z)/22:0) (PMID 22907079); TG(15:0/18:4(6Z,9Z,12Z,15Z)/24:0) (PMID 22907079); TG(15:0/18:4(6Z,9Z,12Z,15Z)/14:1(9Z)) (PMID 22907079); TG(15:0/18:4(6Z,9Z,12Z,15Z)/16:1(9Z)) (PMID 22907079); TG(15:0/18:4(6Z,9Z,12Z,15Z)/18:1(11Z)) (PMID 22907079); TG(15:0/18:4(6Z,9Z,12Z,15Z)/18:1(9Z)) (PMID 22907079); TG(15:0/18:4(6Z,9Z,12Z,15Z)/20:1(11Z)) (PMID 22907079); TG(15:0/18:4(6Z,9Z,12Z,15Z)/20:3(5Z,8Z,11Z)) (PMID 22907079); TG(15:0/18:4(6Z,9Z,12Z,15Z)/22:1(13Z)) (PMID 22907079); TG(15:0/18:4(6Z,9Z,12Z,15Z)/24:1(15Z)) (PMID 22907079); TG(15:0/18:4(6Z,9Z,12Z,15Z)/18:2(9Z,12Z)) (PMID 22907079); TG(15:0/18:4(6Z,9Z,12Z,15Z)/18:3(6Z,9Z,12Z)) (PMID 22907079); TG(15:0/18:4(6Z,9Z,12Z,15Z)/20:2n6) (PMID 22907079); TG(15:0/18:4(6Z,9Z,12Z,15Z)/20:3n6) (PMID 22907079); TG(15:0/18:4(6Z,9Z,12Z,15Z)/20:4(5Z,8Z,11Z,14Z)) (PMID 22907079); TG(15:0/18:4(6Z,9Z,12Z,15Z)/22:2(13Z,16Z)) (PMID 22907079); TG(15:0/18:4(6Z,9Z,12Z,15Z)/22:4(7Z,10Z,13Z,16Z)) (PMID 22907079); TG(15:0/18:4(6Z,9Z,12Z,15Z)/22:5(4Z,7Z,10Z,13Z,16Z)) (PMID 22907079); TG(15:0/18:4(6Z,9Z,12Z,15Z)/18:3(9Z,12Z,15Z)) (PMID 22907079); TG(15:0/18:4(6Z,9Z,12Z,15Z)/18:4(6Z,9Z,12Z,15Z)) (PMID 22907079); TG(15:0/18:4(6Z,9Z,12Z,15Z)/20:4(8Z,11Z,14Z,17Z)) (PMID 22907079); TG(15:0/18:4(6Z,9Z,12Z,15Z)/20:5(5Z,8Z,11Z,14Z,17Z)) (PMID 22907079); TG(15:0/18:4(6Z,9Z,12Z,15Z)/22:5(7Z,10Z,13Z,16Z,19Z)) (PMID 22907079); TG(15:0/18:4(6Z,9Z,12Z,15Z)/22:6(4Z,7Z,10Z,13Z,16Z,19Z)) (PMID 22907079); TG(15:0/18:4(6Z,9Z,12Z,15Z)/O-18:0) (PMID 22907079); TG(15:0/20:4(8Z,11Z,14Z,17Z)/15:0) (PMID 22907079); TG(15:0/20:4(8Z,11Z,14Z,17Z)/16:0) (PMID 22907079); TG(15:0/20:4(8Z,11Z,14Z,17Z)/18:0) (PMID 22907079); TG(15:0/20:4(8Z,11Z,14Z,17Z)/20:0) (PMID 22907079); TG(15:0/20:4(8Z,11Z,14Z,17Z)/22:0) (PMID 22907079); TG(15:0/20:4(8Z,11Z,14Z,17Z)/24:0) (PMID 22907079); TG(15:0/20:4(8Z,11Z,14Z,17Z)/14:1(9Z)) (PMID 22907079); TG(15:0/20:4(8Z,11Z,14Z,17Z)/16:1(9Z)) (PMID 22907079); TG(15:0/20:4(8Z,11Z,14Z,17Z)/18:1(11Z)) (PMID 22907079); TG(15:0/20:4(8Z,11Z,14Z,17Z)/18:1(9Z)) (PMID 22907079); TG(15:0/20:4(8Z,11Z,14Z,17Z)/20:1(11Z)) (PMID 22907079); TG(15:0/20:4(8Z,11Z,14Z,17Z)/20:3(5Z,8Z,11Z)) (PMID 22907079); TG(15:0/20:4(8Z,11Z,14Z,17Z)/22:1(13Z)) (PMID 22907079); TG(15:0/20:4(8Z,11Z,14Z,17Z)/24:1(15Z)) (PMID 22907079); TG(15:0/20:4(8Z,11Z,14Z,17Z)/18:2(9Z,12Z)) (PMID 22907079); TG(15:0/20:4(8Z,11Z,14Z,17Z)/18:3(6Z,9Z,12Z)) (PMID 22907079); TG(15:0/20:4(8Z,11Z,14Z,17Z)/20:2n6) (PMID 22907079); TG(15:0/20:4(8Z,11Z,14Z,17Z)/20:3n6) (PMID 22907079); TG(15:0/20:4(8Z,11Z,14Z,17Z)/20:4(5Z,8Z,11Z,14Z)) (PMID 22907079); TG(15:0/20:4(8Z,11Z,14Z,17Z)/22:2(13Z,16Z)) (PMID 22907079); TG(15:0/20:4(8Z,11Z,14Z,17Z)/22:4(7Z,10Z,13Z,16Z)) (PMID 22907079); TG(15:0/20:4(8Z,11Z,14Z,17Z)/22:5(4Z,7Z,10Z,13Z,16Z)) (PMID 22907079); TG(15:0/20:4(8Z,11Z,14Z,17Z)/18:3(9Z,12Z,15Z)) (PMID 22907079); TG(15:0/20:4(8Z,11Z,14Z,17Z)/18:4(6Z,9Z,12Z,15Z)) (PMID 22907079); TG(15:0/20:4(8Z,11Z,14Z,17Z)/20:4(8Z,11Z,14Z,17Z)) (PMID 22907079); TG(15:0/20:4(8Z,11Z,14Z,17Z)/20:5(5Z,8Z,11Z,14Z,17Z)) (PMID 22907079); TG(15:0/20:4(8Z,11Z,14Z,17Z)/22:5(7Z,10Z,13Z,16Z,19Z)) (PMID 22907079); TG(15:0/20:4(8Z,11Z,14Z,17Z)/22:6(4Z,7Z,10Z,13Z,16Z,19Z)) (PMID 22907079); TG(15:0/20:4(8Z,11Z,14Z,17Z)/O-18:0) (PMID 22907079); TG(15:0/20:5(5Z,8Z,11Z,14Z,17Z)/15:0) (PMID 22907079); TG(15:0/20:5(5Z,8Z,11Z,14Z,17Z)/16:0) (PMID 22907079); TG(15:0/20:5(5Z,8Z,11Z,14Z,17Z)/18:0) (PMID 22907079); TG(15:0/20:5(5Z,8Z,11Z,14Z,17Z)/20:0) (PMID 22907079); TG(15:0/20:5(5Z,8Z,11Z,14Z,17Z)/22:0) (PMID 22907079); TG(15:0/20:5(5Z,8Z,11Z,14Z,17Z)/24:0) (PMID 22907079); TG(15:0/20:5(5Z,8Z,11Z,14Z,17Z)/14:1(9Z)) (PMID 22907079); TG(15:0/20:5(5Z,8Z,11Z,14Z,17Z)/16:1(9Z)) (PMID 22907079); TG(15:0/20:5(5Z,8Z,11Z,14Z,17Z)/18:1(11Z)) (PMID 22907079); TG(15:0/20:5(5Z,8Z,11Z,14Z,17Z)/18:1(9Z)) (PMID 22907079); TG(15:0/20:5(5Z,8Z,11Z,14Z,17Z)/20:1(11Z)) (PMID 22907079); TG(15:0/20:5(5Z,8Z,11Z,14Z,17Z)/20:3(5Z,8Z,11Z)) (PMID 22907079); TG(15:0/20:5(5Z,8Z,11Z,14Z,17Z)/22:1(13Z)) (PMID 22907079); TG(15:0/20:5(5Z,8Z,11Z,14Z,17Z)/24:1(15Z)) (PMID 22907079); TG(15:0/20:5(5Z,8Z,11Z,14Z,17Z)/18:2(9Z,12Z)) (PMID 22907079); TG(15:0/20:5(5Z,8Z,11Z,14Z,17Z)/18:3(6Z,9Z,12Z)) (PMID 22907079); TG(15:0/20:5(5Z,8Z,11Z,14Z,17Z)/20:2n6) (PMID 22907079); TG(15:0/20:5(5Z,8Z,11Z,14Z,17Z)/20:3n6) (PMID 22907079); TG(15:0/20:5(5Z,8Z,11Z,14Z,17Z)/20:4(5Z,8Z,11Z,14Z)) (PMID 22907079); TG(15:0/20:5(5Z,8Z,11Z,14Z,17Z)/22:2(13Z,16Z)) (PMID 22907079); TG(15:0/20:5(5Z,8Z,11Z,14Z,17Z)/22:4(7Z,10Z,13Z,16Z)) (PMID 22907079); TG(15:0/20:5(5Z,8Z,11Z,14Z,17Z)/22:5(4Z,7Z,10Z,13Z,16Z)) (PMID 22907079); TG(15:0/20:5(5Z,8Z,11Z,14Z,17Z)/18:3(9Z,12Z,15Z)) (PMID 22907079); TG(15:0/20:5(5Z,8Z,11Z,14Z,17Z)/18:4(6Z,9Z,12Z,15Z)) (PMID 22907079); TG(15:0/20:5(5Z,8Z,11Z,14Z,17Z)/20:4(8Z,11Z,14Z,17Z)) (PMID 22907079); TG(15:0/20:5(5Z,8Z,11Z,14Z,17Z)/20:5(5Z,8Z,11Z,14Z,17Z)) (PMID 22907079); TG(15:0/20:5(5Z,8Z,11Z,14Z,17Z)/22:5(7Z,10Z,13Z,16Z,19Z)) (PMID 22907079); TG(15:0/20:5(5Z,8Z,11Z,14Z,17Z)/22:6(4Z,7Z,10Z,13Z,16Z,19Z)) (PMID 22907079); TG(15:0/20:5(5Z,8Z,11Z,14Z,17Z)/O-18:0) (PMID 22907079); TG(15:0/22:5(7Z,10Z,13Z,16Z,19Z)/15:0) (PMID 22907079); TG(15:0/22:5(7Z,10Z,13Z,16Z,19Z)/16:0) (PMID 22907079); TG(15:0/22:5(7Z,10Z,13Z,16Z,19Z)/18:0) (PMID 22907079); TG(15:0/22:5(7Z,10Z,13Z,16Z,19Z)/20:0) (PMID 22907079); TG(15:0/22:5(7Z,10Z,13Z,16Z,19Z)/22:0) (PMID 22907079); TG(15:0/22:5(7Z,10Z,13Z,16Z,19Z)/24:0) (PMID 22907079); TG(15:0/22:5(7Z,10Z,13Z,16Z,19Z)/14:1(9Z)) (PMID 22907079); TG(15:0/22:5(7Z,10Z,13Z,16Z,19Z)/16:1(9Z)) (PMID 22907079); TG(15:0/22:5(7Z,10Z,13Z,16Z,19Z)/18:1(11Z)) (PMID 22907079); TG(15:0/22:5(7Z,10Z,13Z,16Z,19Z)/18:1(9Z)) (PMID 22907079); TG(15:0/22:5(7Z,10Z,13Z,16Z,19Z)/20:1(11Z)) (PMID 22907079); TG(15:0/22:5(7Z,10Z,13Z,16Z,19Z)/20:3(5Z,8Z,11Z)) (PMID 22907079); TG(15:0/22:5(7Z,10Z,13Z,16Z,19Z)/22:1(13Z)) (PMID 22907079); TG(15:0/22:5(7Z,10Z,13Z,16Z,19Z)/24:1(15Z)) (PMID 22907079); TG(15:0/22:5(7Z,10Z,13Z,16Z,19Z)/18:2(9Z,12Z)) (PMID 22907079); TG(15:0/22:5(7Z,10Z,13Z,16Z,19Z)/18:3(6Z,9Z,12Z)) (PMID 22907079); TG(15:0/22:5(7Z,10Z,13Z,16Z,19Z)/20:2n6) (PMID 22907079); TG(15:0/22:5(7Z,10Z,13Z,16Z,19Z)/20:3n6) (PMID 22907079); TG(15:0/22:5(7Z,10Z,13Z,16Z,19Z)/20:4(5Z,8Z,11Z,14Z)) (PMID 22907079); TG(15:0/22:5(7Z,10Z,13Z,16Z,19Z)/22:2(13Z,16Z)) (PMID 22907079); TG(15:0/22:5(7Z,10Z,13Z,16Z,19Z)/22:4(7Z,10Z,13Z,16Z)) (PMID 22907079); TG(15:0/22:5(7Z,10Z,13Z,16Z,19Z)/22:5(4Z,7Z,10Z,13Z,16Z)) (PMID 22907079); TG(15:0/22:5(7Z,10Z,13Z,16Z,19Z)/18:3(9Z,12Z,15Z)) (PMID 22907079); TG(15:0/22:5(7Z,10Z,13Z,16Z,19Z)/18:4(6Z,9Z,12Z,15Z)) (PMID 22907079); TG(15:0/22:5(7Z,10Z,13Z,16Z,19Z)/20:4(8Z,11Z,14Z,17Z)) (PMID 22907079); TG(15:0/22:5(7Z,10Z,13Z,16Z,19Z)/20:5(5Z,8Z,11Z,14Z,17Z)) (PMID 22907079); TG(15:0/22:5(7Z,10Z,13Z,16Z,19Z)/22:5(7Z,10Z,13Z,16Z,19Z)) (PMID 22907079); TG(15:0/22:5(7Z,10Z,13Z,16Z,19Z)/22:6(4Z,7Z,10Z,13Z,16Z,19Z)) (PMID 22907079); TG(15:0/22:5(7Z,10Z,13Z,16Z,19Z)/O-18:0) (PMID 22907079); TG(15:0/22:6(4Z,7Z,10Z,13Z,16Z,19Z)/15:0) (PMID 22907079); TG(15:0/22:6(4Z,7Z,10Z,13Z,16Z,19Z)/16:0) (PMID 22907079); TG(15:0/22:6(4Z,7Z,10Z,13Z,16Z,19Z)/18:0) (PMID 22907079); TG(15:0/22:6(4Z,7Z,10Z,13Z,16Z,19Z)/20:0) (PMID 22907079); TG(15:0/22:6(4Z,7Z,10Z,13Z,16Z,19Z)/22:0) (PMID 22907079); TG(15:0/22:6(4Z,7Z,10Z,13Z,16Z,19Z)/24:0) (PMID 22907079); TG(15:0/22:6(4Z,7Z,10Z,13Z,16Z,19Z)/14:1(9Z)) (PMID 22907079); TG(15:0/22:6(4Z,7Z,10Z,13Z,16Z,19Z)/16:1(9Z)) (PMID 22907079); TG(15:0/22:6(4Z,7Z,10Z,13Z,16Z,19Z)/18:1(11Z)) (PMID 22907079); TG(15:0/22:6(4Z,7Z,10Z,13Z,16Z,19Z)/18:1(9Z)) (PMID 22907079); TG(15:0/22:6(4Z,7Z,10Z,13Z,16Z,19Z)/20:1(11Z)) (PMID 22907079); TG(15:0/22:6(4Z,7Z,10Z,13Z,16Z,19Z)/20:3(5Z,8Z,11Z)) (PMID 22907079); TG(15:0/22:6(4Z,7Z,10Z,13Z,16Z,19Z)/22:1(13Z)) (PMID 22907079); TG(15:0/22:6(4Z,7Z,10Z,13Z,16Z,19Z)/24:1(15Z)) (PMID 22907079); TG(15:0/22:6(4Z,7Z,10Z,13Z,16Z,19Z)/18:2(9Z,12Z)) (PMID 22907079); TG(15:0/22:6(4Z,7Z,10Z,13Z,16Z,19Z)/18:3(6Z,9Z,12Z)) (PMID 22907079); TG(15:0/22:6(4Z,7Z,10Z,13Z,16Z,19Z)/20:2n6) (PMID 22907079); TG(15:0/22:6(4Z,7Z,10Z,13Z,16Z,19Z)/20:3n6) (PMID 22907079); TG(15:0/22:6(4Z,7Z,10Z,13Z,16Z,19Z)/20:4(5Z,8Z,11Z,14Z)) (PMID 22907079); TG(15:0/22:6(4Z,7Z,10Z,13Z,16Z,19Z)/22:2(13Z,16Z)) (PMID 22907079); TG(15:0/22:6(4Z,7Z,10Z,13Z,16Z,19Z)/22:4(7Z,10Z,13Z,16Z)) (PMID 22907079); TG(15:0/22:6(4Z,7Z,10Z,13Z,16Z,19Z)/22:5(4Z,7Z,10Z,13Z,16Z)) (PMID 22907079); TG(15:0/22:6(4Z,7Z,10Z,13Z,16Z,19Z)/18:3(9Z,12Z,15Z)) (PMID 22907079); TG(15:0/22:6(4Z,7Z,10Z,13Z,16Z,19Z)/18:4(6Z,9Z,12Z,15Z)) (PMID 22907079); TG(15:0/22:6(4Z,7Z,10Z,13Z,16Z,19Z)/20:4(8Z,11Z,14Z,17Z)) (PMID 22907079); TG(15:0/22:6(4Z,7Z,10Z,13Z,16Z,19Z)/20:5(5Z,8Z,11Z,14Z,17Z)) (PMID 22907079); TG(15:0/22:6(4Z,7Z,10Z,13Z,16Z,19Z)/22:5(7Z,10Z,13Z,16Z,19Z)) (PMID 22907079); TG(15:0/22:6(4Z,7Z,10Z,13Z,16Z,19Z)/22:6(4Z,7Z,10Z,13Z,16Z,19Z)) (PMID 22907079); TG(15:0/22:6(4Z,7Z,10Z,13Z,16Z,19Z)/O-18:0) (PMID 22907079); TG(15:0/O-18:0/15:0) (PMID 22907079); TG(15:0/O-18:0/16:0) (PMID 22907079); TG(15:0/O-18:0/18:0) (PMID 22907079); TG(15:0/O-18:0/20:0) (PMID 22907079); TG(15:0/O-18:0/22:0) (PMID 22907079); TG(15:0/O-18:0/24:0) (PMID 22907079); TG(15:0/O-18:0/14:1(9Z)) (PMID 22907079); TG(15:0/O-18:0/16:1(9Z)) (PMID 22907079); TG(15:0/O-18:0/18:1(11Z)) (PMID 22907079); TG(15:0/O-18:0/18:1(9Z)) (PMID 22907079); TG(15:0/O-18:0/20:1(11Z)) (PMID 22907079); TG(15:0/O-18:0/20:3(5Z,8Z,11Z)) (PMID 22907079); TG(15:0/O-18:0/22:1(13Z)) (PMID 22907079); TG(15:0/O-18:0/24:1(15Z)) (PMID 22907079); TG(15:0/O-18:0/18:2(9Z,12Z)) (PMID 22907079); TG(15:0/O-18:0/18:3(6Z,9Z,12Z)) (PMID 22907079); TG(15:0/O-18:0/20:2n6) (PMID 22907079); TG(15:0/O-18:0/20:3n6) (PMID 22907079); TG(15:0/O-18:0/20:4(5Z,8Z,11Z,14Z)) (PMID 22907079); TG(15:0/O-18:0/22:2(13Z,16Z)) (PMID 22907079); TG(15:0/O-18:0/22:4(7Z,10Z,13Z,16Z)) (PMID 22907079); TG(15:0/O-18:0/22:5(4Z,7Z,10Z,13Z,16Z)) (PMID 22907079); TG(15:0/O-18:0/18:3(9Z,12Z,15Z)) (PMID 22907079); TG(15:0/O-18:0/18:4(6Z,9Z,12Z,15Z)) (PMID 22907079); TG(15:0/O-18:0/20:4(8Z,11Z,14Z,17Z)) (PMID 22907079); TG(15:0/O-18:0/20:5(5Z,8Z,11Z,14Z,17Z)) (PMID 22907079); TG(15:0/O-18:0/22:5(7Z,10Z,13Z,16Z,19Z)) (PMID 22907079); TG(15:0/O-18:0/22:6(4Z,7Z,10Z,13Z,16Z,19Z)) (PMID 22907079); TG(16:0/14:0/20:0) (PMID 22907079); TG(16:0/14:0/22:0) (PMID 22907079); TG(16:0/14:0/24:0) (PMID 22907079); TG(16:0/14:0/14:1(9Z)) (PMID 22907079)